Glutamate metabolism in Lactobacillus reuteri CF48 3A
Subsystem of AGORA2 Lactobacillus reuteri CF48 3A, a genome-scale metabolic model of Lactobacillus reuteri CF48 3A, version 2.01. It holds 3 reactions and 3 genes.
Reactions are grouped by the subsystem they have in other AGORA2 strains.

1. glutamate racemase (GLUR), EC 5.1.1.3
   D-Glutamate <-> L-glutamate  (cytoplasm)
   Genes: 525341.3.1492.peg

2. Glutamine Synthetase (GLNS), EC 6.3.1.2
   ATP + L-glutamate + Ammonium -> ADP + L-glutamine + proton + hydrogenphosphate  (cytoplasm)
   Genes: 525341.3.1836_18.peg

3. glutaminase (GLUN), EC 1.4.1.13, 1.4.7.1, 3.5.1.2, 3.5.1.38, 4.3.3.6, 6.3.4.2, 6.3.5.2, 6.3.5.4, 6.3.5.5
   L-glutamine + Water -> L-glutamate + Ammonium  (cytoplasm)
   Genes: 525341.3.1051.peg